Organism: Saccharomyces cerevisiae S288C
Source: YMDB

## Reactions of these enzymes among the pathway's metabolites
1. PA(12:0/12:0) + Hydrogen Ion + Cytidine triphosphate => Pyrophosphate + CDP-DG(12:0/12:0); enzyme: Phosphatidate cytidylyltransferase (CDS1), Phosphatidate cytidylyltransferase, mitochondrial (TAM41)
2. CDP-DG(12:0/12:0) + Glycerol 3-phosphate => PGP(12:0/12:0) + Hydrogen Ion + Cytidine monophosphate; enzyme: CDP-diacylglycerol--glycerol-3-phosphate 3-phosphatidyltransferase (PGS1)
3. PGP(12:0/12:0) + Water => Phosphate + PG(12:0/12:0); enzyme: Phosphatidylglycerophosphatase GEP4, mitochondrial (GEP4)
4. PG(12:0/12:0) + CDP-DG(18:1(9Z)/20:0) => Cytidine monophosphate + Hydrogen Ion + CL(12:0/12:0/18:1(9Z)/20:0); enzyme: Cardiolipin synthase (CRD1)
5. CL(12:0/12:0/18:1(9Z)/20:0) => 1-MLCL(0:0/12:0/12:0/18:1(9Z)); enzyme: Cld1p (N1P9W4)
6. 2-MLCL(12:0/12:0/18:1(9Z)/0:0) => CL(12:0/12:0/18:1(9Z)/20:0); enzyme: Taz1p (N1NWI7)

## Proteins
Probable 1-acyl-sn-glycerol-3-phosphate acyltransferase (SLC1, YDL052C, P33333); Glycerol-3-phosphate O-acyltransferase 1 (GPT1, YBL011W, P32784); Glycerol-3-phosphate O-acyltransferase 2 (GPT2, YKR067W, P36148); Lysophospholipid acyltransferase (ALE1, YOR175C, Q08548); CDP-diacylglycerol--glycerol-3-phosphate 3-phosphatidyltransferase (PGS1, YCL004W, P25578); Phosphatidate cytidylyltransferase (CDS1, YBR029C, P38221); Cardiolipin synthase (CRD1, YDL142C, Q07560); Lipase 5 (TGL5, YOR081C, Q12043); Lipase 4 (TGL4, YKR089C, P36165); Phosphatidylglycerophosphatase GEP4, mitochondrial (GEP4, YHR100C, P38812); Taz1p (N1NWI7); Cld1p (N1P9W4); Mitochondrial distribution and morphology protein 35 (MDM35, YKL053C-A, O60200); Mitochondrial distribution and morphology protein 10 (MDM10, YAL010C, P18409); Maintenance of mitochondrial morphology protein 1 (MMM1, YLL006W, P41800); Mitochondrial distribution and morphology protein 34 (MDM34, YGL219C, P53083); Phosphatidate cytidylyltransferase, mitochondrial (TAM41, YGR046W, P53230); Protein UPS1, mitochondrial (UPS1, YLR193C, Q05776); Lysophosphatidic acid:oleoyl-CoA acyltransferase 1 (LOA1, YPR139C, Q06508); Mitochondrial distribution and morphology protein 12 (MDM12, YOL009C, Q92328)

## Metabolites
Coenzyme A; Glycerol 3-phosphate; Pyrophosphate; LPA(16:0/0:0); Cytidine triphosphate; Palmityl-CoA; Dihydroxyacetone phosphate; Cytidine monophosphate; NADPH; NADP; hexadec-2-enoyl-CoA; palmitoyl-CoA; hydron; water; phosphate; PA(16:0/16:1(9Z)); CL(12:0/12:0/18:1(9Z)/20:0); 1-MLCL(0:0/12:0/12:0/18:1(9Z)); 2-MLCL(12:0/12:0/18:1(9Z)/0:0); CDP-DG(12:0/12:0); CDP-DG(18:1(9Z)/20:0); PA(12:0/12:0); PG(12:0/12:0); Glycerone phosphate; PGP(12:0/12:0)

Pathway: Cardiolipin Biosynthesis CL(12:0/12:0/18:1(9Z)/20:0) (PW006036)